Path2Models BMID000000142412: Glyoxylate and dicarboxylate metabolism
Organism: Singulisphaera acidiphila (strain ATCC BAA-1392 / DSM 18658 / VKM B-2454 / MOB10)
22 reactions and 22 genes.
The model assigns no subsystems; reactions are grouped by the KEGG pathway of their KEGG reaction, so a group may be only a fragment of its pathway. Arrows are two-way because the pipeline did not curate directions.

1. isocitrate hydro-lyase (cis-aconitate-forming), EC 4.2.1.3
   H2O + cis-aconitate(3-) <-> isocitrate(3-)  (intracellular)
   Genes: Sinac_6551

2. citrate hydro-lyase (cis-aconitate-forming), EC 4.2.1.3, 4.2.1.4
   H2O + cis-aconitate(3-) <-> citrate  (intracellular)
   Genes: Sinac_6551

3. acetyl-CoA:oxaloacetate C-acetyltransferase (thioester-hydrolysing), EC 2.3.3.1, 2.3.3.3, 4.1.3.7
   H2O + acetyl-CoA(4-) + oxaloacetate <-> H(+) + CoA + citrate  (intracellular)
   Genes: Sinac_2388 or Sinac_5364

4. Acetyl-CoA:acetyl-CoA C-acetyltransferase, EC 2.3.1.16, 2.3.1.9
   CoA + acetoacetyl-CoA(4-) <-> 2 acetyl-CoA(4-)  (intracellular)
   Genes: Sinac_6120

5. L-Glutamate:ammonia ligase (ADP-forming), EC 6.3.1.2
   H(+) + L-glutamine zwitterion + ADP + phosphate <-> NH4(+) + ATP + L-glutamate  (intracellular)
   Genes: Sinac_0840 or Sinac_4895 or Sinac_6086

6. Glycine:2-oxoglutarate aminotransferase, EC 2.6.1.4, 2.6.1.44
   2-oxoglutarate + glycine <-> glyoxylate + L-glutamate  (intracellular)
   Genes: Sinac_2608

7. L-Serine:glyoxylate aminotransferase, EC 2.6.1.45
   L-serine + glyoxylate <-> glycine + 3-hydroxypyruvate  (intracellular)
   Genes: Sinac_2608 or Sinac_1162

8. 5,10-Methylenetetrahydrofolate:glycine hydroxymethyltransferase, EC 2.1.2.1
   (6R)-5,10-methylenetetrahydrofolate + H2O + glycine <-> L-serine + (6S)-5,6,7,8-tetrahydrofolate  (intracellular)
   Genes: Sinac_1162 or Sinac_5323

9. glycine synthase, EC 1.4.4.2, 1.8.1.4, 2.1.2.10
   glycine + (6S)-5,6,7,8-tetrahydrofolate + NAD(+) <-> NADH(2-) + CO(2) + NH4(+) + (6R)-5,10-methylenetetrahydrofolate  (intracellular)
   Genes: Sinac_5322 or Sinac_5323

10. Oxalate carboxy-lyase, EC 4.1.1.2
   H(+) + oxalate(2-) <-> CO(2) + formate  (intracellular)
   Genes: Sinac_7471

11. (S)-malate:NAD+ oxidoreductase, EC 1.1.1.299, 1.1.1.37, 1.1.1.38
   H(+) + NADH(2-) + oxaloacetate <-> NAD(+) + (S)-malate  (intracellular)
   Genes: Sinac_1100

12. Glycolate:NAD+ oxidoreductase, EC 1.1.1.26, 1.1.1.29, 1.1.1.79
   H(+) + NADH(2-) + glyoxylate <-> glycolate + NAD(+)  (intracellular)
   Genes: Sinac_1445 or Sinac_1446

13. Glycolate:oxygen 2-oxidoreductase, EC 1.1.3.-, 1.1.3.15
   hydrogen peroxide + glyoxylate <-> glycolate + dioxygen  (intracellular)
   Genes: Sinac_1445 or Sinac_1446

14. 2-Phosphoglycolate phosphohydrolase, EC 3.1.3.18
   H2O + 2-phosphonatoglycolate(3-) <-> glycolate + phosphate  (intracellular)
   Genes: Sinac_0541

15. glycolate:NADP+ oxidoreductase, EC 1.1.1.26, 1.1.1.79
   H(+) + NADPH + glyoxylate <-> glycolate + NADP(+)  (intracellular)
   Genes: Sinac_1445 or Sinac_1446

16. glycolate:acceptor 2-oxidoreductase, EC 1.1.99.14
   AH2 + glyoxylate <-> glycolate + an oxidized electron acceptor  (intracellular)
   Genes: Sinac_1445 or Sinac_1446

17. D-Ribulose 1,5-bisphosphate oxygenase, EC 4.1.1.-, 4.1.1.39
   2 H(+) + 3-phospho-D-glycerate + 2-phosphonatoglycolate(3-) <-> D-ribulose 1,5-bisphosphate(4-) + dioxygen  (intracellular)
   Genes: Sinac_7123

18. hydroxypyruvate aldose-ketose-isomerase, EC 5.3.1.22
   3-hydroxypyruvate <-> 2-hydroxy-3-oxopropanoate  (intracellular)
   Genes: Sinac_0390 or Sinac_3517

19. 4-hydroxy-2-oxoglutarate glyoxylate-lyase (pyruvate-forming), EC 4.1.1.3, 4.1.2.14, 4.1.3.16
   pyruvate + glyoxylate <-> 4-hydroxy-2-oxoglutarate(2-)  (intracellular)
   Genes: Sinac_1080

20. ATP:(R)-glycerate 3-phosphotransferase, EC 2.7.1.31
   H(+) + 3-phospho-D-glycerate + ADP <-> D-glycerate + ATP  (intracellular)
   Genes: Sinac_5350

21. Methylmalonyl-CoA epimerase, EC 5.1.99.1
   (R)-methylmalonyl-CoA(5-) <-> (S)-methylmalonyl-CoA(5-)  (intracellular)
   Genes: Sinac_2478

22. (2S)-ethylmalonyl-CoA epimerase, EC 5.1.99.1
   (2S)-ethylmalonyl-CoA <-> (S)-ethylmalonyl-CoA  (intracellular)
   Genes: Sinac_2478